Path2Models BMID000000141021: D-Glutamine and D-glutamate metabolism
Organism: Borrelia afzelii (strain PKo)
3 reactions and 3 genes.
The model assigns no subsystems; reactions are grouped by the KEGG pathway of their KEGG reaction, so a group may be only a fragment of its pathway. Arrows are two-way because the pipeline did not curate directions.

1. UDP-N-acetylmuramoyl-L-alanine:D-glutamate ligase(ADP-forming), EC 6.3.2.9
   H(+) + ADP + phosphate + UDP-N-acetylmuramoyl-L-alanyl-D-glutamate(4-) <-> UDP-N-acetylmuramoyl-L-alaninate(3-) + ATP + D-glutamate  (intracellular)
   Genes: BAPKO_0616

2. glutamate racemase, EC 5.1.1.3
   L-glutamate <-> D-glutamate  (intracellular)
   Genes: BAPKO_0101

3. UDP-N-acetylmuramate:L-alanine ligase (ADP-forming), EC 6.3.2.8
   H(+) + UDP-N-acetylmuramoyl-L-alaninate(3-) + ADP + phosphate <-> ATP + L-alanine zwitterion + UDP-N-acetyl-alpha-D-muramate  (intracellular)
   Genes: BAPKO_0870